A KEGG organism pathway
Organism: Neisseria meningitidis H44/76 (serogroup B) (Prokaryotes > Bacteria > Betaproteobacteria > Neisseria)
Genes are placed on KEGG's reference pathway by orthology. The organism may not use every step.

Reaction sequence 1 (genes listed for only part of it):
1) Pyruvate => (R)-2-Methylmalate. Reaction R07399. No gene is listed for this step.
2) (R)-2-Methylmalate <=> 2-Methylmaleate. (R)-2-Methylmalate <=> 2-Methylmaleate + H2O (R03896, EC 4.2.1.35). Catalysed by 3-isopropylmalate/(R)-2-methylmalate dehydratase large subunit: NMBH4476_1133; 3-isopropylmalate/(R)-2-methylmalate dehydratase small subunit: NMBH4476_1135.
3) 2-Methylmaleate <=> D-erythro-3-Methylmalate. 2-Methylmaleate + H2O <=> D-erythro-3-Methylmalate (R03898, EC 4.2.1.35). Catalysed by 3-isopropylmalate/(R)-2-methylmalate dehydratase large subunit: NMBH4476_1133; 3-isopropylmalate/(R)-2-methylmalate dehydratase small subunit: NMBH4476_1135.
4) D-erythro-3-Methylmalate <=> 2-Oxobutanoate. 2-Oxobutanoate + CO2 + NADH + H+ <=> D-erythro-3-Methylmalate + NAD+ (R00994, EC 1.1.1.85). Catalysed by 3-isopropylmalate dehydrogenase: leuB (NMBH4476_1138).

Further reactions:
* Pyruvate => (S)-2-Acetolactate. (S)-2-Acetolactate + CO2 <=> 2 Pyruvate (R00226, EC 2.2.1.6). Catalysed by acetolactate synthase I/II/III large subunit: ilvB (NMBH4476_0654); acetolactate synthase I/III small subunit: ilvN (NMBH4476_0655).
* Itaconate <=> Itaconyl-CoA. ATP + Itaconate + CoA <=> ADP + Orthophosphate + Itaconyl-CoA (R02404, EC 6.2.1.5). Catalysed by succinyl-CoA synthetase alpha subunit: NMBH4476_1213; succinyl-CoA synthetase beta subunit: NMBH4476_1214.

Name of this pathway: C5-Branched dibasic acid metabolism - Neisseria meningitidis H44/76 (serogroup B)
KEGG pathway nmh00660
Class: Metabolism > Carbohydrate metabolism
